Aminosugar metabolism in Corynebacterium durum F0235
Subsystem of AGORA 1.03 Corynebacterium durum F0235, a genome-scale metabolic model of Corynebacterium durum F0235. It holds 11 reactions and 10 genes.

1. Hexosaminidase (AHEXASE3), EC 3.2.1.52
   N,N-diacetylchitobiose + Water ⇌ 2 N-acetyl-D-glucosamine  (cytosol)
   Genes: g.29106.CDS.2170

2. N-acetylmannosamine 6-phosphate epimerase (AMANAPEr), EC 5.1.3.9
   N-acetyl-D-mannosamine 6-phosphate(2-) ⇌ N-acetyl-D-glucosamine 6-phosphate(2-)  (cytosol)
   Genes: g.29106.CDS.1001

3. N-Acetylglucosamine-6-Phosphate Deacetylase (AGDC), EC 3.5.1.25
   N-acetyl-D-glucosamine 6-phosphate(2-) + Water → acetate + D-Glucosamine 6-phosphate  (cytosol)
   Genes: g.29106.CDS.1819

4. Glucosamine-6-Phosphate Deaminase (G6PDA), EC 3.5.99.6
   D-Glucosamine 6-phosphate + Water → D-Fructose 6-phosphate + Ammonium  (cytosol)
   Genes: g.29106.CDS.1301

5. Glutamine-Fructose-6-Phosphate Transaminase (GF6PTA), EC 2.6.1.16
   D-Fructose 6-phosphate + L-glutamine → D-Glucosamine 6-phosphate + L-glutamate(1-)  (cytosol)
   Genes: 1035195.3.peg.363

6. CDPglucose 4,6-hydro-lyase (CDPGHL)
   CDPglucose → CDP-4-dehydro-6-deoxy-D-glucose + Water  (cytosol)
   Genes: g.29106.CDS.1569

7. UDP-N-Acetylglucosamine Diphosphorylase (UAGDP), EC 2.7.7.23
   N-Acetyl-D-glucosamine 1-phosphate + proton + UTP → Diphosphate + UDP-N-acetyl-alpha-D-glucosamine(2-)  (cytosol)
   Genes: 1035195.3.peg.35

8. UDP-N-Acetylglucosamine 4-Epimerase (UAG4E), EC 5.1.3.2, 5.1.3.7
   UDP-N-acetyl-alpha-D-glucosamine(2-) ⇌ UDP-N-acetyl-D-galactosamine(2-)  (cytosol)
   Genes: g.29106.CDS.336

9. UDP-N-acetylglucosamine acyltransferase (UAGAAT), EC 2.3.1.129
   (R)-3-Hydroxytetradecanoyl-[acyl-carrier protein] + UDP-N-acetyl-alpha-D-glucosamine(2-) ⇌ acyl carrier protein + UDP-3-O-(3-hydroxytetradecanoyl)-N-acetylglucosamine  (cytosol)
   Genes: unknown gene

10. UDP-N-acetylglucosamine 1-carboxyvinyltransferase (EC 2.5.1.7) (UAGCVT_r)
   Phosphoenolpyruvate + UDP-N-acetyl-alpha-D-glucosamine(2-) ⇌ hydrogenphosphate + UDP-N-acetyl-3-O-(1-carboxyvinyl)-D-glucosamine  (cytosol)
   Genes: g.29106.CDS.2436

11. UDPgalactopyranose mutase (UDPGALM), EC 5.4.99.9
   UDP-D-galactose(2-) → UDP-D-galacto-1,4-furanose  (cytosol)
   Genes: g.29106.CDS.1959